One subsystem of SRR9220554.asm1 (Gibbons-Lab/2021_microbiome_course_data), a genome-scale metabolic model of an organism or community that the file does not name: 82 reactions and 2 genes.
The model file names no subsystems; reactions are grouped by the subsystem or pathway that their identifiers have in BiGG, VMH, KEGG or MetaCyc, so a group may be only a fragment of its pathway.

1. 3R  3 Hydroxyacyl CoANADP oxidoreductase, EC 1.1.1.36
   3-Oxodecanoyl-CoA + H+ + NADPH <=> (R)-Hydroxydecanoyl-CoA + NADP+  (cytosol)
   Genes: k141_14_64

2. R hydroxy acyl CoA thioesterase  C100
   (R)-Hydroxydecanoyl-CoA + H2O => 3 hydroxydecanoic acid + CoA + H+  (cytosol)
   Genes: k141_23_226

3. 3R  3 Hydroxyacyl CoANADP oxidoreductase
   3 oxo 4Z decenoyl CoA + H+ + NADPH <=> 3 Hydroxy 4Z decenoyl CoA + NADP+  (cytosol)
   Genes: k141_14_64

4. 3 hydroxyacyl Coa dehydratase   R  3 hydroxy  4Z  decenyl CoA
   3 Hydroxy 4Z decenoyl CoA <=> 2 trans 4 cis decadienoyl CoA + H2O  (cytosol)

5. R hydroxy phenyl acyl CoA thioesterase  C101
   3 Hydroxy 4Z decenoyl CoA + H2O => 3 Hydroxy 4Z decenic acid + CoA + H+  (cytosol)
   Genes: k141_23_226

6. R 3 Hydroxyacid Acyl CoA Synthetase  C101
   3 Hydroxy 4Z decenic acid + ATP + CoA => 3 Hydroxy 4Z decenoyl CoA + AMP + Diphosphate  (cytosol)

7. R  Hydroxyacyl CoANADP oxidoreductase
   3-Oxododecanoyl-CoA + H+ + NADPH <=> (R)-3-Hydroxydodecanoyl-CoA + NADP+  (cytosol)
   Genes: k141_14_64

8. R hydroxy acyl CoA thioesterase  C120
   (R)-3-Hydroxydodecanoyl-CoA + H2O => 3 Hydroxydodecanoic acid + CoA + H+  (cytosol)
   Genes: k141_23_226

9. R 3 Hydroxyacid Acyl CoA Synthetase  C120
   3 Hydroxydodecanoic acid + ATP + CoA => (R)-3-Hydroxydodecanoyl-CoA + AMP + Diphosphate  (cytosol)

10. R  Hydroxyacyl CoANADP oxidoreductase
   3 oxo 5Z dodedecenyl CoA + H+ + NADPH <=> (R)-Hydroxydodecanoyl-5-en-CoA + NADP+  (cytosol)
   Genes: k141_14_64

11. 3 hydroxyacyl Coa dehydratase   3R  3 hydroxy  5Z  dodedecenyl CoA
   (R)-Hydroxydodecanoyl-5-en-CoA <=> Trans cis dodedeca 2 5 dienoyl CoA + H2O  (cytosol)

12. R hydroxy acyl CoA thioesterase  C121
   (R)-Hydroxydodecanoyl-5-en-CoA + H2O => 3 Hydroxydodecanoic 5 en acid + CoA + H+  (cytosol)
   Genes: k141_23_226

13. R 3 Hydroxyacid Acyl CoA Synthetase  C121
   3 Hydroxydodecanoic 5 en acid + ATP + CoA => (R)-Hydroxydodecanoyl-5-en-CoA + AMP + Diphosphate  (cytosol)

14. R  Hydroxyacyl CoANADP oxidoreductase
   3 oxo 6Z dodedecenyl CoA + H+ + NADPH <=> 3 hydroxy 6Z dodedecenyl CoA + NADP+  (cytosol)
   Genes: k141_14_64

15. 3 hydroxyacyl Coa dehydratase   R  3 hydroxy  6Z  dodedecenyl CoA
   3 hydroxy 6Z dodedecenyl CoA <=> Trans cis dodedec 2 6 dienoyl CoA + H2O  (cytosol)

16. R hydroxy acyl CoA thioesterase  C121d6
   3 hydroxy 6Z dodedecenyl CoA + H2O => 3 Hydroxydodecanoic 6 en acid + CoA + H+  (cytosol)
   Genes: k141_23_226

17. R 3 Hydroxyacid Acyl CoA Synthetase  C121d6
   3 Hydroxydodecanoic 6 en acid + ATP + CoA => 3 hydroxy 6Z dodedecenyl CoA + AMP + Diphosphate  (cytosol)

18. 3R  3 Hydroxyacyl CoANADP oxidoreductase, EC 1.1.1.36
   3-Oxotetradecanoyl-CoA + H+ + NADPH <=> (R)-3-hydroxytetradecanoyl-coa + NADP+  (cytosol)
   Genes: k141_14_64

19. R hydroxy acyl CoA thioesterase  C140
   (R)-3-hydroxytetradecanoyl-coa + H2O => 3 Hydroxytetradecanoic acid + CoA + H+  (cytosol)
   Genes: k141_23_226

20. R  Hydroxyacyl CoANADP oxidoreductase
   3 oxo 5Z tetradecenyl CoA + H+ + NADPH <=> 3 hydroxy 5Z tetradecenyl CoA + NADP+  (cytosol)
   Genes: k141_14_64

21. 3 hydroxyacyl Coa dehydratase   3R  3 hydroxy  5Z  tetradecenyl CoA
   3 hydroxy 5Z tetradecenyl CoA <=> H2O + Trans cis tetradeca 2 5 dienoyl CoA  (cytosol)

22. R hydroxy acyl CoA thioesterase  C141
   3 hydroxy 5Z tetradecenyl CoA + H2O => 3 hydroxy 5Z tetradecenic acid + CoA + H+  (cytosol)
   Genes: k141_23_226

23. R 3 Hydroxyacid Acyl CoA Synthetase  C141
   3 hydroxy 5Z tetradecenic acid + ATP + CoA => 3 hydroxy 5Z tetradecenyl CoA + AMP + Diphosphate  (cytosol)

24. R  Hydroxyacyl CoANADP oxidoreductase
   3 oxo 7Z tetradecenyl CoA + H+ + NADPH <=> (R)-3-hydroxy-cis-myristol-7-eoyl-CoA + NADP+  (cytosol)
   Genes: k141_14_64

25. 3 hydroxyacyl Coa dehydratase   3R  3 hydroxy  7Z  tetradecenyl CoA
   (R)-3-hydroxy-cis-myristol-7-eoyl-CoA <=> H2O + Trans cis tetradeca 2 7 dienoyl CoA  (cytosol)

26. R hydroxy acyl CoA thioesterase  C141
   (R)-3-hydroxy-cis-myristol-7-eoyl-CoA + H2O => 3 hydroxy cis myristol 7 en + CoA + H+  (cytosol)
   Genes: k141_23_226

27. R 3 Hydroxyacid Acyl CoA Synthetase  C141
   3 hydroxy cis myristol 7 en + ATP + CoA => (R)-3-hydroxy-cis-myristol-7-eoyl-CoA + AMP + Diphosphate  (cytosol)

28. R  Hydroxyacyl CoANADP oxidoreductase
   3 oxo 5Z 8Z tetradec dienyl CoA + H+ + NADPH <=> 3 hydroxy 5Z 8Z tetradecedienyl CoA + NADP+  (cytosol)
   Genes: k141_14_64

29. 3 hydroxyacyl Coa dehydratase   3R  3 hydroxy 5Z 8Z  tetradecedienyl CoA
   3 hydroxy 5Z 8Z tetradecedienyl CoA <=> H2O + Trans cis cis tetradec 2 5 8 trienoyl CoA  (cytosol)

30. R hydroxy acyl CoA thioesterase  C142
   3 hydroxy 5Z 8Z tetradecedienyl CoA + H2O => 3 hydroxy 5Z 8Z tetradecedienic acid + CoA + H+  (cytosol)
   Genes: k141_23_226

31. R 3 Hydroxyacid Acyl CoA Synthetase  C142
   3 hydroxy 5Z 8Z tetradecedienic acid + ATP + CoA => 3 hydroxy 5Z 8Z tetradecedienyl CoA + AMP + Diphosphate  (cytosol)

32. 3R  3 Hydroxyacyl CoANADP oxidoreductase, EC 1.1.1.36
   3-Oxohexanoyl-CoA + H+ + NADPH <=> (R)-Hydroxyhexanoyl-CoA + NADP+  (cytosol)
   Genes: k141_14_64

33. R hydroxy acyl CoA thioesterase  C60
   (R)-Hydroxyhexanoyl-CoA + H2O => 3 hydroxyhexanoic acid + CoA + H+  (cytosol)
   Genes: k141_23_226

34. 3R  3 Hydroxyacyl CoANADP oxidoreductase
   3 oxoheptanoyl CoA + H+ + NADPH <=> 3 Hydroxyheptanoyl CoA + NADP+  (cytosol)
   Genes: k141_14_64

35. 3 hydroxyacyl Coa dehydratase   3R  3 hydroxyheptanoyl CoA
   3 Hydroxyheptanoyl CoA <=> H2O + Hep 2 enoyl CoA  (cytosol)

36. R hydroxy acyl CoA thioesterase  C70
   3 Hydroxyheptanoyl CoA + H2O => 3 hydroxyheptanoic acid + CoA + H+  (cytosol)
   Genes: k141_23_226

37. R 3 Hydroxyacid Acyl CoA Synthetase  C70
   3 hydroxyheptanoic acid + ATP + CoA => 3 Hydroxyheptanoyl CoA + AMP + Diphosphate  (cytosol)

38. 3R  3 Hydroxyacyl CoANADP oxidoreductase, EC 1.1.1.36
   3-Oxooctanoyl-CoA + H+ + NADPH <=> (R)-Hydroxyoctanoyl-CoA + NADP+  (cytosol)
   Genes: k141_14_64

39. R hydroxy acyl CoA thioesterase  C80
   (R)-Hydroxyoctanoyl-CoA + H2O => 3 hydroxyoctanoic acid + CoA + H+  (cytosol)
   Genes: k141_23_226

40. R 3 Hydroxyacid Acyl CoA Synthetase  C80
   3 hydroxyoctanoic acid + ATP + CoA => (R)-Hydroxyoctanoyl-CoA + AMP + Diphosphate  (cytosol)

41. 3R  3 Hydroxyacyl CoANADP oxidoreductase
   3 Oxononanoyl CoA + H+ + NADPH <=> 3 Hydroxynonanoyl CoA + NADP+  (cytosol)
   Genes: k141_14_64

42. 3 hydroxyacyl Coa dehydratase   3R  3 hydroxynonanoyl CoA
   3 Hydroxynonanoyl CoA <=> H2O + Nona 2 enoyl CoA  (cytosol)

43. R hydroxy acyl CoA thioesterase  C90
   3 Hydroxynonanoyl CoA + H2O => 3 hydroxynonanoic acid + CoA + H+  (cytosol)
   Genes: k141_23_226

44. R 3 Hydroxyacid Acyl CoA Synthetase  C90
   3 hydroxynonanoic acid + ATP + CoA => 3 Hydroxynonanoyl CoA + AMP + Diphosphate  (cytosol)

45. R  Hydroxyacyl CoANADP oxidoreductase
   3 Oxophenyldecanoyl CoA + H+ + NADPH <=> 3 Hydroxyphenyldecanoyl CoA + NADP+  (cytosol)
   Genes: k141_14_64

46. 3 hydroxyacyl Coa dehydratase   3R  3 hydroxyphenyldecanoyl CoA
   3 Hydroxyphenyldecanoyl CoA <=> H2O + Phenyl deca 2 enoyl CoA  (cytosol)

47. R hydroxy phenyl acyl CoA thioesterase  Phenyl C100
   3 Hydroxyphenyldecanoyl CoA + H2O => 3 Hydroxy 10 phenyldecanoic acid + CoA + H+  (cytosol)
   Genes: k141_23_226

48. R 3 Hydroxyacid Acyl CoA Synthetase  Phenyl C100
   3 Hydroxy 10 phenyldecanoic acid + ATP + CoA => 3 Hydroxyphenyldecanoyl CoA + AMP + Diphosphate  (cytosol)

49. R  Hydroxyacyl CoANADP oxidoreductase
   3 Oxophenylbutanoyl CoA + H+ + NADPH <=> 3 Hydroxyphenylbutanoyl CoA + NADP+  (cytosol)
   Genes: k141_14_64

50. 3 hydroxyacyl Coa dehydratase   3R  3 hydroxyphenylbutanoyl CoA
   3 Hydroxyphenylbutanoyl CoA <=> H2O + 4 Phenyl but 2 enoyl CoA  (cytosol)

51. R hydroxy phenyl acyl CoA thioesterase  Phenyl C40
   3 Hydroxyphenylbutanoyl CoA + H2O => 3 Hydroxyphenylbutanoic acid + CoA + H+  (cytosol)
   Genes: k141_23_226

52. R 3 Hydroxyacid Acyl CoA Synthetase  Phenyl C40
   3 Hydroxyphenylbutanoic acid + ATP + CoA => 3 Hydroxyphenylbutanoyl CoA + AMP + Diphosphate  (cytosol)

53. R  Hydroxyacyl CoANADP oxidoreductase
   3 Oxophenylpentanoyl CoA + H+ + NADPH <=> 3 Hydroxyphenylpentanoyl CoA + NADP+  (cytosol)
   Genes: k141_14_64

54. 3 hydroxyacyl Coa dehydratase   3R  3 hydroxyphenylpentanoyl CoA
   3 Hydroxyphenylpentanoyl CoA <=> H2O + Phenyl pent 2 enoyl CoA  (cytosol)

55. R hydroxy phenyl acyl CoA thioesterase  Phenyl C50
   3 Hydroxyphenylpentanoyl CoA + H2O => 3 Hydroxy 5 phenylpentanoic acic + CoA + H+  (cytosol)
   Genes: k141_23_226

56. R 3 Hydroxyacid Acyl CoA Synthetase  Phenyl C50
   3 Hydroxy 5 phenylpentanoic acic + ATP + CoA => 3 Hydroxyphenylpentanoyl CoA + AMP + Diphosphate  (cytosol)

57. R  Hydroxyacyl CoANADP oxidoreductase
   3 Oxophenylhexanoyl CoA + H+ + NADPH <=> 3 Hydroxyphenylhexanoyl CoA + NADP+  (cytosol)
   Genes: k141_14_64

58. 3 hydroxyacyl Coa dehydratase   3R  3 hydroxyphenylhexanoyl CoA
   3 Hydroxyphenylhexanoyl CoA <=> H2O + Phenyl hexa 2 enoyl CoA  (cytosol)

59. R hydroxy phenyl acyl CoA thioesterase  Phenyl C60
   3 Hydroxyphenylhexanoyl CoA + H2O => 3 Hydroxy 6 phenylhexanoic acid + CoA + H+  (cytosol)
   Genes: k141_23_226

60. R 3 Hydroxyacid Acyl CoA Synthetase  Phenyl C60
   3 Hydroxy 6 phenylhexanoic acid + ATP + CoA => 3 Hydroxyphenylhexanoyl CoA + AMP + Diphosphate  (cytosol)

61. R  Hydroxyacyl CoANADP oxidoreductase
   3 Oxophenylheptanoyl CoA + H+ + NADPH <=> 3 Hydroxyphenylheptanoyl CoA + NADP+  (cytosol)
   Genes: k141_14_64

62. 3 hydroxyacyl Coa dehydratase   3R  3 hydroxyphenylheptanoyl CoA
   3 Hydroxyphenylheptanoyl CoA <=> H2O + Phenyl hepta 2 enoyl CoA  (cytosol)

63. R hydroxy phenyl acyl CoA thioesterase  Phenyl C70
   3 Hydroxyphenylheptanoyl CoA + H2O => 3 Hydroxy 7 phenylheptanoic acid + CoA + H+  (cytosol)
   Genes: k141_23_226

64. R 3 Hydroxyacid Acyl CoA Synthetase  Phenyl C70
   3 Hydroxy 7 phenylheptanoic acid + ATP + CoA => 3 Hydroxyphenylheptanoyl CoA + AMP + Diphosphate  (cytosol)

65. R  Hydroxyacyl CoANADP oxidoreductase
   3 Oxophenyloctanoyl CoA + H+ + NADPH <=> 3 Hydroxyphenyloctanoyl CoA + NADP+  (cytosol)
   Genes: k141_14_64

66. 3 hydroxyacyl Coa dehydratase   3R  3 hydroxyphenyloctanoyl CoA
   3 Hydroxyphenyloctanoyl CoA <=> H2O + Phenyl octa 2 enoyl CoA  (cytosol)

67. R hydroxy phenyl acyl CoA thioesterase  Phenyl C80
   3 Hydroxyphenyloctanoyl CoA + H2O => 3 Hydroxy 8 phenyloctanoic acid + CoA + H+  (cytosol)
   Genes: k141_23_226

68. R 3 Hydroxyacid Acyl CoA Synthetase  Phenyl C80
   3 Hydroxy 8 phenyloctanoic acid + ATP + CoA => 3 Hydroxyphenyloctanoyl CoA + AMP + Diphosphate  (cytosol)

69. R  Hydroxyacyl CoANADP oxidoreductase
   3 Oxophenylnonanoyl CoA + H+ + NADPH <=> 3 Hydroxyphenylnonanoyl CoA + NADP+  (cytosol)
   Genes: k141_14_64

70. 3 hydroxyacyl Coa dehydratase   3R  3 hydroxyphenylnonanoyl CoA
   3 Hydroxyphenylnonanoyl CoA <=> H2O + Phenyl nona 2 enoyl CoA  (cytosol)

71. R hydroxy phenyl acyl CoA thioesterase  Phenyl C90
   3 Hydroxyphenylnonanoyl CoA + H2O => 3 Hydroxy 9 phenylnonanoic acid + CoA + H+  (cytosol)
   Genes: k141_23_226

72. R 3 Hydroxyacid Acyl CoA Synthetase  Phenyl C90
   3 Hydroxy 9 phenylnonanoic acid + ATP + CoA => 3 Hydroxyphenylnonanoyl CoA + AMP + Diphosphate  (cytosol)

73. R  Hydroxyacyl CoANADP oxidoreductase
   3 Oxo 6 acetylthiohexanoyl CoA + H+ + NADPH <=> 3 Hydroxy 6 acetylthiohexanoyl CoA + NADP+  (cytosol)
   Genes: k141_14_64

74. 3 hydroxyacyl Coa dehydratase   3R  3 hydroxy 6 acetylthiohexanoyl CoA
   3 Hydroxy 6 acetylthiohexanoyl CoA <=> 6 acetylthiohex 2 enoyl CoA + H2O  (cytosol)

75. R hydroxy acetylthio acyl CoA thioesterase  Acetylthio C60
   3 Hydroxy 6 acetylthiohexanoyl CoA + H2O => 3 Hydroxy 6acetylthiohexanoic acid + CoA + H+  (cytosol)
   Genes: k141_23_226

76. R 3 Hydroxyacid Acyl CoA Synthetase  Acetylthio C60
   3 Hydroxy 6acetylthiohexanoic acid + ATP + CoA => 3 Hydroxy 6 acetylthiohexanoyl CoA + AMP + Diphosphate  (cytosol)

77. R 3 Hydroxyacid Acyl CoA Synthetase  C160
   3 Hydroxyhexadecanoic acid + ATP + CoA => 3 Hydroxyhexadecanoyl CoA + AMP + Diphosphate  (cytosol)

78. R hydroxy acyl CoA thioesterase  C160
   3 Hydroxyhexadecanoyl CoA + H2O => 3 Hydroxyhexadecanoic acid + CoA + H+  (cytosol)
   Genes: k141_23_226

79. R 3 Hydroxyacid Acyl CoA Synthetase  C50
   3 Hydroxypentanoic acid + ATP + CoA => 3 Hydroxpypentoyl CoA + AMP + Diphosphate  (cytosol)

80. R hydroxy acyl CoA thioesterase  C50
   3 Hydroxpypentoyl CoA + H2O => 3 Hydroxypentanoic acid + CoA + H+  (cytosol)
   Genes: k141_23_226

81. R 3 Hydroxyacid Acyl CoA Synthetase  Acetylthio C40
   3 Hydroxy 4 acetylthiobutanoic acid + ATP + CoA => 3 Hydroxy 4 acetylthiobutanyl CoA + AMP + Diphosphate  (cytosol)

82. R hydroxy acetylthio acyl CoA thioesterase  Acetylthio C40
   3 Hydroxy 4 acetylthiobutanyl CoA + H2O => 3 Hydroxy 4 acetylthiobutanoic acid + CoA + H+  (cytosol)
   Genes: k141_23_226

Subsystem: PHAs Metabolism